Pathway: Biosynthesis of secondary metabolites - Corynebacterium diphtheriae VA01 (part 2 of 2)
KEGG pathway cdv01110
Organism: Corynebacterium diphtheriae VA01 (Prokaryotes > Bacteria > Actinomycetota > Corynebacterium)
Genes are placed on KEGG's reference pathway by orthology. The organism may not use every step.
Only part of this genome's gene assignments is listed here.

[Further reactions]
  Acetyl-CoA <=> Malonyl-CoA. ATP + Acetyl-CoA + HCO3- <=> ADP + Orthophosphate + Malonyl-CoA (R00742, EC 6.4.1.2). Catalysed by acetyl-CoA/propionyl-CoA/long-chain acyl-CoA carboxylase, biotin carboxylase, biotin carboxyl carrier protein: accBC (CDVA01_0537).
  Acetaldehyde <=> Acetate. Acetaldehyde + NADP+ + H2O <=> Acetate + NADPH + H+ (R00711, EC 1.2.1.-). Catalysed by aldehyde dehydrogenase: aldA (CDVA01_1935).
  Pyruvate <=> Phosphoenolpyruvate. ATP + Pyruvate <=> ADP + Phosphoenolpyruvate (R00200, EC 2.7.1.40). Catalysed by pyruvate kinase: pyk (CDVA01_1428).
  Pyruvate <=> Acetyl-CoA. Pyruvate + CoA + NAD+ <=> Acetyl-CoA + CO2 + NADH + H+ (R00209, EC 1.2.1.104). Catalysed by pyruvate dehydrogenase E1 component: aceE (CDVA01_1547); dihydrolipoyl dehydrogenase: lpd; pyruvate dehydrogenase E2 component (dihydrolipoyllysine-residue acetyltransferase): sucB (CDVA01_1512).
  Oxaloacetate <=> Phosphoenolpyruvate. GTP + Oxaloacetate <=> GDP + Phosphoenolpyruvate + CO2 (R00431, EC 4.1.1.32). Catalysed by phosphoenolpyruvate carboxykinase (GTP): pck (CDVA01_1989).
  Oxaloacetate <=> Phosphoenolpyruvate. ITP + Oxaloacetate <=> IDP + Phosphoenolpyruvate + CO2 (R00726, EC 4.1.1.32). Catalysed by phosphoenolpyruvate carboxykinase (GTP): pck.
  L-Tyrosine <=> 3-(4-Hydroxyphenyl)pyruvate. L-Tyrosine + 2-Oxoglutarate <=> 3-(4-Hydroxyphenyl)pyruvate + L-Glutamate (R00734, EC 2.6.1.9). Catalysed by histidinol-phosphate aminotransferase: CDVA01_0133, hisC, CDVA01_1541.
  Isopentenyl diphosphate + Geranyl diphosphate <=> 2-cis,6-trans-Farnesyl diphosphate. Geranyl diphosphate + Isopentenyl diphosphate <=> 2-cis,6-trans-Farnesyl diphosphate + Diphosphate (R08528, EC 2.5.1.68). Catalysed by short-chain Z-isoprenyl diphosphate synthase: uppS1 (CDVA01_0802).
  Dimethylallyl diphosphate <=> tRNA containing 6-isopentenyladenosine. Dimethylallyl diphosphate + tRNA adenine <=> Diphosphate + tRNA containing 6-isopentenyladenosine (R01122, EC 2.5.1.75). Catalysed by tRNA dimethylallyltransferase: CDVA01_1326.
  Dimethylallyl diphosphate <=> 1-Hydroxy-2-methyl-2-butenyl 4-diphosphate. Dimethylallyl diphosphate + 2 Oxidized ferredoxin + H2O <=> 1-Hydroxy-2-methyl-2-butenyl 4-diphosphate + 2 Reduced ferredoxin + 2 H+ (R08210, EC 1.17.7.4). Catalysed by 4-hydroxy-3-methylbut-2-en-1-yl diphosphate reductase: ispH.
  2,3-Dihydroxybenzoate <=> Enterochelin. 6 ATP + 3 2,3-Dihydroxybenzoate + 3 L-Serine <=> Enterochelin + 6 AMP + 6 Diphosphate (R07644, EC 6.3.2.14). Catalysed by enterobactin synthetase component D / holo-[acyl-carrier protein] synthase: pptA (CDVA01_1355).
  (S)-2-Acetolactate <=> (R)-Acetoin. (S)-2-Acetolactate <=> (R)-Acetoin + CO2 (R02948, EC 4.1.1.5). Catalysed by acetolactate decarboxylase: alsD (CDVA01_0861).
  L-Valine <=> 3-Methyl-2-oxobutanoic acid. L-Valine + Pyruvate <=> 3-Methyl-2-oxobutanoic acid + L-Alanine (R01215, EC 2.6.1.66). Catalysed by alanine-synthesizing transaminase: alaT (CDVA01_1955).
  2-Oxoglutarate <=> Succinyl-CoA. 2-Oxoglutarate + CoA + NAD+ <=> Succinyl-CoA + CO2 + NADH + H+ (R08549, EC 1.2.1.105). Catalysed by dihydrolipoyl dehydrogenase: lpd; multifunctional 2-oxoglutarate metabolism enzyme: sucA (CDVA01_0873).
  L-Glutamate <=> L-Glutamyl 5-phosphate. ATP + L-Glutamate <=> ADP + L-Glutamyl 5-phosphate (R00239, EC 2.7.2.11). Catalysed by glutamate 5-kinase: proB (CDVA01_1636).
  L-Glutamate <=> N-Acetyl-L-glutamate. Acetyl-CoA + L-Glutamate <=> CoA + N-Acetyl-L-glutamate (R00259, EC 2.3.1.1). Catalysed by glutamate N-acetyltransferase / amino-acid N-acetyltransferase: argJ (CDVA01_1040); N-acetylglutamate synthase: CDVA01_1872.
  N-Acetyl-L-glutamate <=> N-Acetyl-L-glutamate 5-phosphate. ATP + N-Acetyl-L-glutamate <=> ADP + N-Acetyl-L-glutamate 5-phosphate (R02649, EC 2.7.2.8). Catalysed by acetylglutamate kinase: argB (CDVA01_1041).
  Uroporphyrinogen I <=> Coproporphyrinogen I. Uroporphyrinogen I <=> Coproporphyrinogen I + 4 CO2 (R04972, EC 4.1.1.37). Catalysed by uroporphyrinogen decarboxylase: hemE.
  Coproporphyrinogen III <=> Coproporphyrin III. Coproporphyrinogen III + 3 Oxygen <=> Coproporphyrin III + 3 Hydrogen peroxide (R04178, EC 1.3.3.15). Catalysed by protoporphyrinogen/coproporphyrinogen III oxidase: hemG.
  Protoporphyrin <=> Magnesium protoporphyrin. ATP + Protoporphyrin + Magnesium cation + H2O <=> ADP + Orthophosphate + Magnesium protoporphyrin + 2 H+ (R03877, EC 6.6.1.1). Catalysed by magnesium chelatase subunit I: chlI2 (CDVA01_1374).
  Heme <=> Heme O. Heme + H2O + trans,trans-Farnesyl diphosphate <=> Heme O + Diphosphate (R07411, EC 2.5.1.141). Catalysed by heme o synthase: ctaB (CDVA01_1170).
  Heme O <=> Heme A. Heme O + H2O + 2 Acceptor <=> Heme A + 2 Reduced acceptor (R07412, EC 1.17.99.9). Catalysed by heme a synthase: ctaA (CDVA01_1169).
  Heme <=> Biliverdin. Heme + 6 Reduced ferredoxin + 3 Oxygen + 6 H+ <=> Biliverdin + Fe2+ + CO + 6 Oxidized ferredoxin + 3 H2O (R11579, EC 1.14.15.20). Catalysed by heme oxygenase (biliverdin-producing, ferredoxin): hmuO (CDVA01_1528).
  3-Phospho-D-glycerate <=> 3-Phospho-D-glyceroyl phosphate. ATP + 3-Phospho-D-glycerate <=> ADP + 3-Phospho-D-glyceroyl phosphate (R01512, EC 2.7.2.3). Catalysed by phosphoglycerate kinase: pgk (CDVA01_1178).
  3-Phospho-D-glycerate <=> 3-Phosphonooxypyruvate. 3-Phospho-D-glycerate + NAD+ <=> 3-Phosphonooxypyruvate + NADH + H+ (R01513, EC 1.1.1.95). Catalysed by D-3-phosphoglycerate dehydrogenase / 2-oxoglutarate reductase: serA (CDVA01_0977).
  L-Serine <=> Pyruvate. L-Serine <=> Pyruvate + Ammonia (R00220, EC 4.3.1.17, 4.3.1.19). Catalysed by L-serine dehydratase: sdaA (CDVA01_0379), sdaB (CDVA01_1226); threonine dehydratase: ilvA (CDVA01_1453).
  L-Serine <=> O-Phospho-L-serine. O-Phospho-L-serine + H2O <=> L-Serine + Orthophosphate (R00582, EC 3.1.3.3). Catalysed by phosphoserine phosphatase: serB (CDVA01_1710).
  O-Phospho-L-serine <=> 3-Phosphonooxypyruvate. O-Phospho-L-serine + 2-Oxoglutarate <=> 3-Phosphonooxypyruvate + L-Glutamate (R04173, EC 2.6.1.52). Catalysed by phosphoserine aminotransferase: serC (CDVA01_0670).
  L-Cystathionine <=> L-Homocysteine. L-Cystathionine + H2O <=> L-Homocysteine + Ammonia + Pyruvate (R01286, EC 4.4.1.13). Catalysed by cysteine-S-conjugate beta-lyase: aecD (CDVA01_1597).
  L-Homocysteine <=> L-Methionine. 5-Methyltetrahydrofolate + L-Homocysteine <=> Tetrahydrofolate + L-Methionine (R00946, EC 2.1.1.13). Catalysed by 5-methyltetrahydrofolate--homocysteine methyltransferase: metH (CDVA01_1129).
  2-(2'-Methylthio)ethylmalic acid <=> 3-(2'-Methylthio)ethylmalic acid (R08620, EC 4.2.1.170). Catalysed by 3-isopropylmalate/(R)-2-methylmalate dehydratase large subunit: leuC.
  2-Oxo-5-methylthiopentanoic acid <=> Homomethionine. 2-Oxo-5-methylthiopentanoic acid + L-Amino acid <=> Homomethionine + 2-Oxo acid (R08622, EC 2.6.1.-). Catalysed by branched-chain amino acid aminotransferase: ilvE.
  D-Glycerate <=> 2-Phospho-D-glycerate. D-Glycerate + ATP <=> 2-Phospho-D-glycerate + ADP (R08572, EC 2.7.1.165). Catalysed by glycerate 2-kinase: CDVA01_1423.
  2-Phospho-D-glycerate <=> Phosphoenolpyruvate. 2-Phospho-D-glycerate <=> Phosphoenolpyruvate + H2O (R00658, EC 4.2.1.11). Catalysed by enolase 1/2/3: eno (CDVA01_0791).
  2-Phospho-D-glycerate <=> 3-Phospho-D-glycerate (R01518, EC 5.4.2.11). Catalysed by 2,3-bisphosphoglycerate-dependent phosphoglycerate mutase: gpmA (CDVA01_0282).
  Ammonia <=> L-Glutamine. L-Glutamine + H2O <=> L-Glutamate + Ammonia (R00256, EC 6.3.5.5). Catalysed by carbamoyl-phosphate synthase large subunit: carB; carbamoyl-phosphate synthase small subunit: carA.
  L-Proline <=> (S)-1-Pyrroline-5-carboxylate. L-Proline + NAD+ <=> (S)-1-Pyrroline-5-carboxylate + NADH + H+ (R01248, EC 1.5.1.2). Catalysed by pyrroline-5-carboxylate reductase: proC (CDVA01_0288).
  L-Proline <=> (S)-1-Pyrroline-5-carboxylate. L-Proline + NADP+ <=> (S)-1-Pyrroline-5-carboxylate + NADPH + H+ (R01251, EC 1.5.1.2). Catalysed by pyrroline-5-carboxylate reductase: proC.
  ATP + Glycerol <=> ADP + sn-Glycerol 3-phosphate (R00847, EC 2.7.1.30). Catalysed by glycerol kinase: glpK (CDVA01_2040).
  Links sn-Glycerol 3-phosphate and Glycerol. sn-Glycerol 3-phosphate + H2O <=> Glycerol + Orthophosphate (R00841, EC 3.1.3.21). Catalysed by glycerol-1-phosphatase: CDVA01_1050.
  Links Triacylglycerol and 1,2-Diacyl-sn-glycerol. Triacylglycerol + H2O <=> 1,2-Diacyl-sn-glycerol + Fatty acid (R02250, EC 3.1.1.3). Catalysed by triacylglycerol lipase: CDVA01_0080.
  Phosphatidate <=> CDP-diacylglycerol. CTP + Phosphatidate <=> Diphosphate + CDP-diacylglycerol (R01799, EC 2.7.7.41). Catalysed by phosphatidate cytidylyltransferase: cdsA (CDVA01_1387).
  Phosphatidate <=> 1-Acyl-sn-glycerol 3-phosphate. Phosphatidate + CoA <=> 1-Acyl-sn-glycerol 3-phosphate + Acyl-CoA (R02241, EC 2.3.1.51). Catalysed by 1-acyl-sn-glycerol-3-phosphate acyltransferase: plsC (CDVA01_1491).
  Links Triacylglycerol and 1,2-Diacyl-sn-glycerol. Triacylglycerol + CoA <=> 1,2-Diacyl-sn-glycerol + Acyl-CoA (R02251, EC 2.3.1.20). Catalysed by diacylglycerol O-acyltransferase / trehalose O-mycolyltransferase / mycolyltransferase Ag85: cmtB (CDVA01_2006).
  ADP <=> ATP. ATP + NDP <=> ADP + Nucleoside triphosphate (R00331, EC 2.7.4.6). Catalysed by nucleoside-diphosphate kinase: ndk (CDVA01_1642).
  L-Glutamate 5-semialdehyde <=> L-Glutamyl 5-phosphate. L-Glutamate 5-semialdehyde + Orthophosphate + NADP+ <=> L-Glutamyl 5-phosphate + NADPH + H+ (R03313, EC 1.2.1.41). Catalysed by glutamate-5-semialdehyde dehydrogenase: CDVA01_1635.
  N-Acetyl-L-glutamate 5-semialdehyde <=> N-Acetyl-L-glutamate 5-phosphate. N-Acetyl-L-glutamate 5-semialdehyde + Orthophosphate + NADP+ <=> N-Acetyl-L-glutamate 5-phosphate + NADPH + H+ (R03443, EC 1.2.1.38). Catalysed by N-acetyl-gamma-glutamyl-phosphate reductase: CDVA01_1039.
  sn-Glycerol 3-phosphate <=> Glycerone phosphate. sn-Glycerol 3-phosphate + NAD+ <=> Glycerone phosphate + NADH + H+ (R00842, EC 1.1.1.94). Catalysed by glycerol-3-phosphate dehydrogenase (NAD(P)+): gpsA (CDVA01_1003).
  sn-Glycerol 3-phosphate <=> Glycerone phosphate. sn-Glycerol 3-phosphate + NADP+ <=> Glycerone phosphate + NADPH + H+ (R00844, EC 1.1.1.94). Catalysed by glycerol-3-phosphate dehydrogenase (NAD(P)+): gpsA.
  sn-Glycerol 3-phosphate <=> Glycerone phosphate. sn-Glycerol 3-phosphate + FAD <=> Glycerone phosphate + FADH2 (R00848, EC 1.1.5.3). Catalysed by glycerol-3-phosphate dehydrogenase: glpD (CDVA01_2042).
  D-Ribulose 5-phosphate <=> D-Xylulose 5-phosphate (R01529, EC 5.1.3.1). Catalysed by ribulose-phosphate 3-epimerase: rpe (CDVA01_1189).
  2-Polyprenyl-6-methoxy-1,4-benzoquinone <=> 2-Polyprenyl-3-methyl-6-methoxy-1,4-benzoquinone. 2-Polyprenyl-6-methoxy-1,4-benzoquinone + S-Adenosyl-L-methionine <=> 2-Polyprenyl-3-methyl-6-methoxy-1,4-benzoquinone + S-Adenosyl-L-homocysteine (R08774). Catalysed by demethylmenaquinone methyltransferase / 2-methoxy-6-polyprenyl-1,4-benzoquinol methylase: ubiE.
  D-Fructose 6-phosphate <=> D-Fructose 1,6-bisphosphate. ATP + D-Fructose 6-phosphate <=> ADP + D-Fructose 1,6-bisphosphate (R00756, EC 2.7.1.11). Catalysed by ATP-dependent phosphofructokinase / diphosphate-dependent phosphofructokinase: pfkA (CDVA01_0961).
  D-Fructose 1,6-bisphosphate <=> Glycerone phosphate + D-Glyceraldehyde 3-phosphate (R01068, EC 4.1.2.13). Catalysed by fructose-bisphosphate aldolase, class II: fda (CDVA01_1913).
  D-Glyceraldehyde 3-phosphate <=> Glycerone phosphate (R01015, EC 5.3.1.1). Catalysed by triosephosphate isomerase (TIM): tpi (CDVA01_1177).
  D-Glyceraldehyde 3-phosphate <=> 3-Phospho-D-glyceroyl phosphate. D-Glyceraldehyde 3-phosphate + Orthophosphate + NAD+ <=> 3-Phospho-D-glyceroyl phosphate + NADH + H+ (R01061, EC 1.2.1.12). Catalysed by glyceraldehyde 3-phosphate dehydrogenase (phosphorylating): gapB (CDVA01_0768), gapA (CDVA01_1179).
  D-Glyceraldehyde 3-phosphate + D-Fructose 6-phosphate <=> D-Erythrose 4-phosphate + D-Xylulose 5-phosphate. D-Fructose 6-phosphate + D-Glyceraldehyde 3-phosphate <=> D-Erythrose 4-phosphate + D-Xylulose 5-phosphate (R01067, EC 2.2.1.1). Catalysed by transketolase: tkt (CDVA01_1171).
  D-Glyceraldehyde 3-phosphate + Sedoheptulose 7-phosphate <=> D-Xylulose 5-phosphate + D-Ribose 5-phosphate. Sedoheptulose 7-phosphate + D-Glyceraldehyde 3-phosphate <=> D-Ribose 5-phosphate + D-Xylulose 5-phosphate (R01641, EC 2.2.1.1). Catalysed by transketolase: tkt.
  D-Ribose 5-phosphate <=> 5-Phospho-alpha-D-ribose 1-diphosphate. ATP + D-Ribose 5-phosphate <=> AMP + 5-Phospho-alpha-D-ribose 1-diphosphate (R01049, EC 2.7.6.1). Catalysed by ribose-phosphate pyrophosphokinase: prsA (CDVA01_0777).
  D-Ribose 5-phosphate <=> D-Ribulose 5-phosphate (R01056, EC 5.3.1.6). Catalysed by ribose 5-phosphate isomerase B: rpi (CDVA01_1668).
  D-Glyceraldehyde 3-phosphate + Sedoheptulose 7-phosphate <=> D-Erythrose 4-phosphate + D-Fructose 6-phosphate. Sedoheptulose 7-phosphate + D-Glyceraldehyde 3-phosphate <=> D-Erythrose 4-phosphate + D-Fructose 6-phosphate (R08575, EC 2.2.1.2). Catalysed by transaldolase: tal (CDVA01_1172).
  D-Fructose 6-phosphate <=> D-Fructose 1,6-bisphosphate. D-Fructose 1,6-bisphosphate + H2O <=> D-Fructose 6-phosphate + Orthophosphate (R00762, EC 3.1.3.11). Catalysed by fructose-1,6-bisphosphatase II: fbp (CDVA01_0812).
  D-Fructose 6-phosphate <=> D-Fructose 1,6-bisphosphate. Diphosphate + D-Fructose 6-phosphate <=> Orthophosphate + D-Fructose 1,6-bisphosphate (R00764, EC 2.7.1.90). Catalysed by ATP-dependent phosphofructokinase / diphosphate-dependent phosphofructokinase: pfkA.
  2-Oxoadipate <=> Glutaryl-CoA. 2-Oxoadipate + CoA + NAD+ <=> Glutaryl-CoA + CO2 + NADH + H+ (R01933, EC 1.2.1.-). Catalysed by dihydrolipoyl dehydrogenase: lpd.
  Indole <=> L-Tryptophan. L-Serine + Indole <=> L-Tryptophan + H2O (R00674, EC 4.2.1.20). Catalysed by tryptophan synthase alpha chain: trpA; tryptophan synthase beta chain: trpB1, trpB2.
  Propanoyl-CoA <=> (S)-Methylmalonyl-CoA. ATP + Propanoyl-CoA + HCO3- <=> ADP + Orthophosphate + (S)-Methylmalonyl-CoA (R01859, EC 6.4.1.3). Catalysed by acetyl-CoA/propionyl-CoA/long-chain acyl-CoA carboxylase, biotin carboxylase, biotin carboxyl carrier protein: accBC; propionyl-CoA/long-chain acyl-CoA carboxylase carboxyl transferase subunit: accD1 (CDVA01_0545), pccB1 (CDVA01_0547); acyl-CoA carboxylase epsilon subunit: CDVA01_0544.
  Prephenate <=> 3-(4-Hydroxyphenyl)pyruvate. Prephenate + NAD+ <=> 3-(4-Hydroxyphenyl)pyruvate + CO2 + NADH + H+ (R01728, EC 1.3.1.12). Catalysed by prephenate dehydrogenase: tyrA (CDVA01_0148).
  Isocitrate <=> Oxalosuccinate. Isocitrate + NADP+ <=> Oxalosuccinate + NADPH + H+ (R01899, EC 1.1.1.42). Catalysed by isocitrate dehydrogenase: icd (CDVA01_0519).
  Oxalosuccinate <=> 2-Oxoglutarate. Oxalosuccinate <=> 2-Oxoglutarate + CO2 (R00268, EC 1.1.1.42). Catalysed by isocitrate dehydrogenase: icd.
  (S)-Malate <=> Oxaloacetate. (S)-Malate + Quinone <=> Oxaloacetate + Hydroquinone (R00361, EC 1.1.5.4). Catalysed by malate dehydrogenase (quinone): mqo (CDVA01_1375).
  (S)-Malate <=> Fumarate. (S)-Malate <=> Fumarate + H2O (R01082, EC 4.2.1.2). Catalysed by fumarate hydratase, class II: fum (CDVA01_0811).
  D-Glucose 1-phosphate <=> alpha-D-Glucose 6-phosphate (R00959, EC 5.4.2.2). Catalysed by phosphoglucomutase: pgm (CDVA01_1729).
  alpha-D-Glucose 6-phosphate <=> beta-D-Glucose 6-phosphate (R02739, EC 5.1.3.15, 5.3.1.9). Catalysed by glucose-6-phosphate 1-epimerase: CDVA01_2160; glucose-6-phosphate isomerase: pgi (CDVA01_0712).
  beta-D-Glucose 6-phosphate <=> D-Glucono-1,5-lactone 6-phosphate. beta-D-Glucose 6-phosphate + NADP+ <=> D-Glucono-1,5-lactone 6-phosphate + NADPH + H+ (R02736, EC 1.1.1.363, 1.1.1.49). Catalysed by glucose-6-phosphate 1-dehydrogenase: zwf (CDVA01_1173).
  D-Glucono-1,5-lactone 6-phosphate <=> 6-Phospho-D-gluconate. D-Glucono-1,5-lactone 6-phosphate + H2O <=> 6-Phospho-D-gluconate (R02035, EC 3.1.1.31). Catalysed by 6-phosphogluconolactonase: pgl (CDVA01_1175).
  6-Phospho-D-gluconate <=> D-Ribulose 5-phosphate. 6-Phospho-D-gluconate + NADP+ <=> D-Ribulose 5-phosphate + CO2 + NADPH + H+ (R01528, EC 1.1.1.44). Catalysed by 6-phosphogluconate dehydrogenase: gnd (CDVA01_1083).
  6-Phospho-D-gluconate <=> D-Ribulose 5-phosphate. 6-Phospho-D-gluconate + NAD+ <=> D-Ribulose 5-phosphate + CO2 + NADH + H+ (R10221, EC 1.1.1.343). Catalysed by 6-phosphogluconate dehydrogenase: gnd.
  beta-D-Glucose 6-phosphate <=> D-Glucono-1,5-lactone 6-phosphate. beta-D-Glucose 6-phosphate + NAD+ <=> D-Glucono-1,5-lactone 6-phosphate + NADH + H+ (R10907, EC 1.1.1.363). Catalysed by glucose-6-phosphate 1-dehydrogenase: zwf.
  alpha-D-Glucose 6-phosphate <=> beta-D-Fructose 6-phosphate (R02740, EC 5.3.1.9). Catalysed by glucose-6-phosphate isomerase: pgi.
  alpha-D-Glucose 6-phosphate <=> D-Fructose 6-phosphate (R13199, EC 5.3.1.9). Catalysed by glucose-6-phosphate isomerase: pgi.
  D-Glucose 1-phosphate <=> D-Glucose 6-phosphate (R08639, EC 5.4.2.2). Catalysed by phosphoglucomutase: pgm.
  D-Glucose 6-phosphate <=> D-Glucose. ATP + D-Glucose <=> ADP + D-Glucose 6-phosphate (R00299, EC 2.7.1.2). Catalysed by glucokinase: CDVA01_0404, glk (CDVA01_1492).
  D-Gluconic acid <=> 6-Phospho-D-gluconate. ATP + D-Gluconic acid <=> ADP + 6-Phospho-D-gluconate (R01737, EC 2.7.1.12). Catalysed by gluconokinase: gntK (CDVA01_0155).
  D-Glucose 6-phosphate <=> D-Fructose 6-phosphate (R00771, EC 5.3.1.9). Catalysed by glucose-6-phosphate isomerase: pgi.
  D-Glucose 6-phosphate <=> 1D-myo-Inositol 3-phosphate (R07324, EC 5.5.1.4). Catalysed by myo-inositol-1-phosphate synthase: CDVA01_0078.
  1D-myo-Inositol 3-phosphate <=> myo-Inositol. 1D-myo-Inositol 3-phosphate + H2O <=> myo-Inositol + Orthophosphate (R01187, EC 3.1.3.25). Catalysed by myo-inositol-1(or 4)-monophosphatase: suhB (CDVA01_1288), impA (CDVA01_1434).
  Starch <=> D-Glucose 1-phosphate. Starch + Orthophosphate <=> Amylose + D-Glucose 1-phosphate (R02111, EC 2.4.1.1). Catalysed by glycogen phosphorylase: glgP (CDVA01_1427); 4-alpha-glucanotransferase: malQ (CDVA01_1586); pullulanase: CDVA01_0776.
  Starch <=> Maltose + Dextrin. Starch <=> Dextrin + Maltose (R02112, EC 3.2.1.1). Catalysed by maltose alpha-D-glucosyltransferase / alpha-amylase: CDVA01_0419.
  Maltodextrin <=> Maltose. Maltodextrin + H2O <=> Maltose (R11262, EC 3.2.1.1). Catalysed by maltose alpha-D-glucosyltransferase / alpha-amylase: CDVA01_0419.
  L-Homoserine <=> O-Succinyl-L-homoserine. Succinyl-CoA + L-Homoserine <=> CoA + O-Succinyl-L-homoserine (R01777, EC 2.3.1.46). Catalysed by homoserine O-acetyltransferase/O-succinyltransferase: metX (CDVA01_0511).
  Succinate <=> Fumarate. Quinone + Succinate <=> Hydroquinone + Fumarate (R02164, EC 1.3.5.1). Catalysed by succinate dehydrogenase flavoprotein subunit: sdhA (CDVA01_0263); succinate dehydrogenase iron-sulfur subunit: sdhC (CDVA01_0264); succinate dehydrogenase cytochrome b subunit: sdhB (CDVA01_0262).
  Succinate <=> Succinyl-CoA. Succinyl-CoA + Acetate <=> Acetyl-CoA + Succinate (R10343, EC 2.8.3.18). Catalysed by succinyl-CoA:acetate CoA-transferase: cat1 (CDVA01_1749).
  L-Threonine <=> 2-Oxobutanoate. L-Threonine <=> 2-Oxobutanoate + Ammonia (R00996, EC 4.3.1.19). Catalysed by threonine dehydratase: ilvA.
  Fe-coproporphyrin III <=> Coproporphyrin III. Fe-coproporphyrin III + 2 H+ <=> Coproporphyrin III + Fe2+ (R11329, EC 4.99.1.9). Catalysed by protoporphyrin/coproporphyrin ferrochelatase: hemH.
  Aminofructose 6-phosphate <=> Iminoerythrose 4-phosphate. Aminofructose 6-phosphate + D-Ribose 5-phosphate <=> Iminoerythrose 4-phosphate + Sedoheptulose 7-phosphate (R06590, EC 2.2.1.1). Catalysed by transketolase: tkt.
  AMP <=> ADP. ATP + AMP <=> 2 ADP (R00127, EC 2.7.4.3). Catalysed by adenylate kinase: adk (CDVA01_0427).
  IMP <=> 1-(5'-Phosphoribosyl)-5-formamido-4-imidazolecarboxamide. IMP + H2O <=> 1-(5'-Phosphoribosyl)-5-formamido-4-imidazolecarboxamide (R01127, EC 3.5.4.10). Catalysed by phosphoribosylaminoimidazolecarboxamide formyltransferase / IMP cyclohydrolase: purH (CDVA01_0719).
  IMP <=> Xanthosine 5'-phosphate. IMP + NAD+ + H2O <=> Xanthosine 5'-phosphate + NADH + H+ (R01130, EC 1.1.1.205). Catalysed by IMP dehydrogenase: guaB (CDVA01_0466), CDVA01_0467.
  Xanthosine 5'-phosphate <=> Xanthine. Xanthosine 5'-phosphate + Diphosphate <=> Xanthine + 5-Phospho-alpha-D-ribose 1-diphosphate (R02142, EC 2.4.2.8). Catalysed by hypoxanthine phosphoribosyltransferase: hpt (CDVA01_1834).
  Xanthosine 5'-phosphate <=> Xanthosine. Xanthosine 5'-phosphate + H2O <=> Xanthosine + Orthophosphate (R02719, EC 3.1.3.5). Catalysed by 5'-nucleotidase: CDVA01_1553.
  Xanthosine <=> Xanthine. Xanthosine + H2O <=> Xanthine + D-Ribose (R02143, EC 3.2.2.1). Catalysed by purine nucleosidase: CDVA01_2156.
  Xanthosine <=> Xanthine. Xanthosine + Orthophosphate <=> Xanthine + alpha-D-Ribose 1-phosphate (R02297, EC 2.4.2.1). Catalysed by purine-nucleoside phosphorylase: deoD (CDVA01_0170).
  L-Asparagine <=> L-Aspartate. L-Asparagine + H2O <=> L-Aspartate + Ammonia (R00485, EC 3.5.1.1). Catalysed by L-asparaginase: CDVA01_0380, ansA (CDVA01_1461).
  L-Asparagine <=> L-Aspartate. ATP + L-Aspartate + L-Glutamine + H2O <=> AMP + Diphosphate + L-Asparagine + L-Glutamate (R00578, EC 6.3.5.4). Catalysed by asparagine synthase (glutamine-hydrolysing): ltsA (CDVA01_1503).
  (S)-Lactate <=> Pyruvate. (S)-Lactate + NAD+ <=> Pyruvate + NADH + H+ (R00703, EC 1.1.1.27). Catalysed by L-lactate dehydrogenase: ldh1 (CDVA01_0320), ldh2 (CDVA01_2061).
  Ethanol <=> Acetaldehyde. Ethanol + NAD+ <=> Acetaldehyde + NADH + H+ (R00754, EC 1.1.1.1). Catalysed by alcohol dehydrogenase, propanol-preferring: adhA (CDVA01_1934).
  5-Phosphoribosylamine <=> 5-Phospho-alpha-D-ribose 1-diphosphate. 5-Phosphoribosylamine + Diphosphate + L-Glutamate <=> L-Glutamine + 5-Phospho-alpha-D-ribose 1-diphosphate + H2O (R01072, EC 2.4.2.14). Catalysed by amidophosphoribosyltransferase: purF (CDVA01_1765).
  L-Leucine <=> 4-Methyl-2-oxopentanoate. L-Leucine + 2-Oxoglutarate <=> 4-Methyl-2-oxopentanoate + L-Glutamate (R01090, EC 2.6.1.42). Catalysed by branched-chain amino acid aminotransferase: ilvE.
  alpha-D-Glucose <=> beta-D-Glucose (R01602, EC 5.1.3.3). Catalysed by aldose 1-epimerase: CDVA01_0882.
  beta-D-Glucose <=> beta-D-Glucose 6-phosphate. ATP + beta-D-Glucose <=> ADP + beta-D-Glucose 6-phosphate (R01600, EC 2.7.1.2). Catalysed by glucokinase: CDVA01_0404, glk.
  beta-D-Glucose <=> beta-D-Glucose 6-phosphate. Polyphosphate + beta-D-Glucose <=> Polyphosphate + beta-D-Glucose 6-phosphate (R02187, EC 2.7.1.63). Catalysed by polyphosphate glucokinase: ppgK (CDVA01_1289).
  Apo-[acyl-carrier protein] <=> Acyl-carrier protein. CoA + Apo-[acyl-carrier protein] <=> Adenosine 3',5'-bisphosphate + Acyl-carrier protein (R01625, EC 2.7.8.7). Catalysed by holo-[acyl-carrier protein] synthase: acpS (CDVA01_1692); enterobactin synthetase component D / holo-[acyl-carrier protein] synthase: pptA.
  alpha-D-Glucose <=> alpha-D-Glucose 6-phosphate. ATP + alpha-D-Glucose <=> ADP + alpha-D-Glucose 6-phosphate (R01786, EC 2.7.1.2). Catalysed by glucokinase: CDVA01_0404, glk.
  alpha-D-Glucose <=> alpha-D-Glucose 6-phosphate. Polyphosphate + alpha-D-Glucose <=> Polyphosphate + alpha-D-Glucose 6-phosphate (R02189, EC 2.7.1.63). Catalysed by polyphosphate glucokinase: ppgK.
  N-Acetylornithine <=> N-Acetyl-L-glutamate 5-semialdehyde. N-Acetylornithine + 2-Oxoglutarate <=> N-Acetyl-L-glutamate 5-semialdehyde + L-Glutamate (R02283, EC 2.6.1.11). Catalysed by acetylornithine/N-succinyldiaminopimelate aminotransferase: argD (CDVA01_1042).
  (R,R)-Butane-2,3-diol <=> (R)-Acetoin. (R,R)-Butane-2,3-diol + NAD+ <=> (R)-Acetoin + NADH + H+ (R02946, EC 1.1.1.4). Catalysed by (R,R)-butanediol dehydrogenase / meso-butanediol dehydrogenase / diacetyl reductase: CDVA01_1954.
  5-Phosphoribosylamine <=> 5'-Phosphoribosylglycinamide. ATP + 5-Phosphoribosylamine + Glycine <=> ADP + Orthophosphate + 5'-Phosphoribosylglycinamide (R04144, EC 6.3.4.13). Catalysed by phosphoribosylamine---glycine ligase: purD (CDVA01_1780).
  5'-Phosphoribosylglycinamide <=> 5'-Phosphoribosyl-N-formylglycinamide. 10-Formyltetrahydrofolate + 5'-Phosphoribosylglycinamide <=> Tetrahydrofolate + 5'-Phosphoribosyl-N-formylglycinamide (R04325, EC 2.1.2.2). Catalysed by phosphoribosylglycinamide formyltransferase 1: purN (CDVA01_0718).
  5'-Phosphoribosyl-N-formylglycinamide <=> 2-(Formamido)-N1-(5'-phosphoribosyl)acetamidine. ATP + 5'-Phosphoribosyl-N-formylglycinamide + L-Glutamine + H2O <=> ADP + Orthophosphate + 2-(Formamido)-N1-(5'-phosphoribosyl)acetamidine + L-Glutamate (R04463, EC 6.3.5.3). Catalysed by phosphoribosylformylglycinamidine synthase: purL (CDVA01_1949).
  2-(Formamido)-N1-(5'-phosphoribosyl)acetamidine <=> Aminoimidazole ribotide. ATP + 2-(Formamido)-N1-(5'-phosphoribosyl)acetamidine <=> ADP + Orthophosphate + Aminoimidazole ribotide (R04208, EC 6.3.3.1). Catalysed by phosphoribosylformylglycinamidine cyclo-ligase: purM (CDVA01_1764).
  Aminoimidazole ribotide <=> 5-Carboxyamino-1-(5-phospho-D-ribosyl)imidazole. ATP + Aminoimidazole ribotide + HCO3- <=> ADP + Orthophosphate + 5-Carboxyamino-1-(5-phospho-D-ribosyl)imidazole (R07404, EC 6.3.4.18). Catalysed by 5-(carboxyamino)imidazole ribonucleotide synthase: purK (CDVA01_0550).
  5-Carboxyamino-1-(5-phospho-D-ribosyl)imidazole <=> 1-(5-Phospho-D-ribosyl)-5-amino-4-imidazolecarboxylate (R07405, EC 5.4.99.18). Catalysed by 5-(carboxyamino)imidazole ribonucleotide mutase: purE (CDVA01_0551).
  1-(5-Phospho-D-ribosyl)-5-amino-4-imidazolecarboxylate <=> 1-(5'-Phosphoribosyl)-5-amino-4-(N-succinocarboxamide)-imidazole. ATP + 1-(5-Phospho-D-ribosyl)-5-amino-4-imidazolecarboxylate + L-Aspartate <=> ADP + Orthophosphate + 1-(5'-Phosphoribosyl)-5-amino-4-(N-succinocarboxamide)-imidazole (R04591, EC 6.3.2.6). Catalysed by phosphoribosylaminoimidazole-succinocarboxamide synthase: purC (CDVA01_1775).
  1-(5'-Phosphoribosyl)-5-amino-4-(N-succinocarboxamide)-imidazole <=> 1-(5'-Phosphoribosyl)-5-amino-4-imidazolecarboxamide. 1-(5'-Phosphoribosyl)-5-amino-4-(N-succinocarboxamide)-imidazole <=> Fumarate + 1-(5'-Phosphoribosyl)-5-amino-4-imidazolecarboxamide (R04559, EC 4.3.2.2). Catalysed by adenylosuccinate lyase: purB (CDVA01_1776).
  1-(5'-Phosphoribosyl)-5-amino-4-imidazolecarboxamide <=> 1-(5'-Phosphoribosyl)-5-formamido-4-imidazolecarboxamide. 10-Formyltetrahydrofolate + 1-(5'-Phosphoribosyl)-5-amino-4-imidazolecarboxamide <=> Tetrahydrofolate + 1-(5'-Phosphoribosyl)-5-formamido-4-imidazolecarboxamide (R04560, EC 2.1.2.3). Catalysed by phosphoribosylaminoimidazolecarboxamide formyltransferase / IMP cyclohydrolase: purH.
  5'-Phosphoribosylglycinamide <=> 5'-Phosphoribosyl-N-formylglycinamide. Formate + ATP + 5'-Phosphoribosylglycinamide <=> ADP + Orthophosphate + 5'-Phosphoribosyl-N-formylglycinamide (R06974, EC 6.3.1.21). Catalysed by phosphoribosylglycinamide formyltransferase 2: purT (CDVA01_1886).
  2-Octaprenyl-6-methoxy-1,4-benzoquinone <=> 2-Octaprenyl-3-methyl-6-methoxy-1,4-benzoquinone. 2-Octaprenyl-6-methoxy-1,4-benzoquinone + S-Adenosyl-L-methionine <=> 2-Octaprenyl-3-methyl-6-methoxy-1,4-benzoquinone + S-Adenosyl-L-homocysteine (R04990). Catalysed by demethylmenaquinone methyltransferase / 2-methoxy-6-polyprenyl-1,4-benzoquinol methylase: ubiE.
  meso-2,3-Butanediol <=> (S)-Acetoin. meso-2,3-Butanediol + NAD+ <=> (S)-Acetoin + NADH + H+ (R10504, EC 1.1.1.-). Catalysed by (R,R)-butanediol dehydrogenase / meso-butanediol dehydrogenase / diacetyl reductase: CDVA01_1954.
  Very-long-chain acyl-CoA <=> Very-long-chain alpha-carboxyacyl-CoA. ATP + Very-long-chain acyl-CoA + HCO3- <=> ADP + Orthophosphate + Very-long-chain alpha-carboxyacyl-CoA (R13256, EC 6.4.1.-). Catalysed by acetyl-CoA/propionyl-CoA/long-chain acyl-CoA carboxylase, biotin carboxylase, biotin carboxyl carrier protein: accBC; propionyl-CoA/long-chain acyl-CoA carboxylase carboxyl transferase subunit: accD1, pccB1; acyl-CoA carboxylase epsilon subunit: CDVA01_0544.
  Meromycolic acid <=> Meromycoloyl-[acp Pks13]. ATP + Meromycolic acid + Acyl-carrier protein <=> AMP + Diphosphate + Meromycoloyl-[acp Pks13] (R13274, EC 6.2.1.-). Catalysed by fatty acyl-AMP ligase FadD32: fadD1 (CDVA01_2002).
  Trehalose mycolic-beta-ketoester <=> Trehalose monomycolate. Trehalose monomycolate + NADP+ <=> Trehalose mycolic-beta-ketoester + NADPH + H+ (R13276). Catalysed by mycolic acid reductase: cmrA (CDVA01_1682).
  Trehalose monomycolate <=> Trehalose dimycolate + alpha,alpha-Trehalose. 2 Trehalose monomycolate <=> alpha,alpha-Trehalose + Trehalose dimycolate (R13277, EC 2.3.1.122). Catalysed by diacylglycerol O-acyltransferase / trehalose O-mycolyltransferase / mycolyltransferase Ag85: cmtB.
  Links Sinigrin and Sinigrin-6-phosphate. Sinigrin + Protein N(pi)-phospho-L-histidine <=> Sinigrin-6-phosphate + Protein histidine (R13791, EC 2.7.1.-). Catalysed by beta-glucoside PTS system EIICBA component: ptsG (CDVA01_1023).
  UDP-glucose <=> D-Glucose 1-phosphate. UTP + D-Glucose 1-phosphate <=> Diphosphate + UDP-glucose (R00289, EC 2.7.7.9). Catalysed by UTP--glucose-1-phosphate uridylyltransferase: galU (CDVA01_0741).
  Sucrose <=> D-Fructose. Sucrose + H2O <=> D-Fructose + D-Glucose (R00801, EC 3.2.1.20, 3.2.1.26). Catalysed by alpha-glucosidase: CDVA01_0418; beta-fructofuranosidase: CDVA01_0860.
  UDP-glucose <=> alpha,alpha'-Trehalose 6-phosphate. UDP-glucose + alpha-D-Glucose 6-phosphate <=> UDP + alpha,alpha'-Trehalose 6-phosphate (R02737, EC 2.4.1.15). Catalysed by trehalose 6-phosphate synthase: otsA (CDVA01_1793).
  alpha,alpha'-Trehalose 6-phosphate <=> alpha,alpha-Trehalose. alpha,alpha'-Trehalose 6-phosphate + H2O <=> alpha,alpha-Trehalose + Orthophosphate (R02778, EC 3.1.3.12). Catalysed by trehalose 6-phosphate phosphatase: otsB (CDVA01_1795).
  Enzyme N6-(dihydrolipoyl)lysine + NAD+ <=> Enzyme N6-(lipoyl)lysine + NADH + H+ (R07618, EC 1.8.1.4). Catalysed by dihydrolipoyl dehydrogenase: lpd.

[Other genes on the map]
  pks13 (CDVA01_2001): polyketide synthase 13 [K12437]

[Modules complete in this genome]
  Valine/isoleucine biosynthesis, pyruvate => valine / 2-oxobutanoate => isoleucine (M00019)
  Cysteine biosynthesis, serine => cysteine (M00021)
  Shikimate pathway, phosphoenolpyruvate + erythrose-4P => chorismate (M00022)
  Tryptophan biosynthesis, chorismate => tryptophan (M00023)
  C10-C20 isoprenoid biosynthesis, bacteria (M00364)
  C10-C20 isoprenoid biosynthesis, archaea (M00365)
  Histidine biosynthesis, PRPP => histidine (M00026)
  Threonine biosynthesis, aspartate => homoserine => threonine (M00018)
  C5 isoprenoid biosynthesis, non-mevalonate pathway (M00096)
  Leucine biosynthesis, 2-oxoisovalerate => 2-oxoisocaproate (M00432)
  dTDP-L-Rha biosynthesis, Glc-1P => dTDP-L-Rha (M00793)

[Related pathways]
  Glycolysis / Gluconeogenesis; Citrate cycle (TCA cycle); Pentose phosphate pathway; Ascorbate and aldarate metabolism; Ubiquinone and other terpenoid-quinone biosynthesis; Arginine biosynthesis; Purine metabolism; Alanine, aspartate and glutamate metabolism; Glycine, serine and threonine metabolism; Monobactam biosynthesis; Cysteine and methionine metabolism; Valine, leucine and isoleucine degradation; Valine, leucine and isoleucine biosynthesis; Lysine biosynthesis; Carbapenem biosynthesis; Histidine metabolism; Tryptophan metabolism; Phenylalanine, tyrosine and tryptophan biosynthesis; Novobiocin biosynthesis; Cyanoamino acid metabolism; Starch and sucrose metabolism; Streptomycin biosynthesis; Polyketide sugar unit biosynthesis; Acarbose and validamycin biosynthesis; Glycerophospholipid metabolism; Glyoxylate and dicarboxylate metabolism; Butanoate metabolism; Riboflavin metabolism; Pantothenate and CoA biosynthesis; Porphyrin metabolism; Terpenoid backbone biosynthesis
